GCA_003315195.1 (dienerlab/2026_strain_course): UMP biosynthesis II
Organism: an organism or community that the file does not name
8 reactions and 5 genes.

1. hydrogen-carbonate:L-glutamine amido-ligase (ADP-forming, carbamate-phosphorylating) (rxn00414_c0), EC 6.3.5.5
   H2O + 2 ATP + L-Glutamine + H2CO3 => Phosphate + 2 H+ + 2 ADP + L-Glutamate + Carbamoylphosphate  (cytosol)
   Genes: QNRV01000001_1_81 and QNRV01000001_1_82

2. Carbamoyl-phosphate:L-aspartate carbamoyltransferase (rxn01018_c0), EC 2.1.3.2
   Carbamoylphosphate + L-Aspartate <=> Phosphate + H+ + N-Carbamoyl-L-aspartate  (cytosol)

3. (S)-Dihydroorotate amidohydrolase (rxn01465_c0), EC 3.5.2.3
   H2O + S-Dihydroorotate <=> H+ + N-Carbamoyl-L-aspartate  (cytosol)

4. rxn07456 (rxn07456_c0), EC 6.3.5.5
   NH3 + 2 ATP + H2CO3 => Phosphate + 2 H+ + 2 ADP + Carbamoylphosphate  (cytosol)
   Genes: QNRV01000001_1_81 and QNRV01000001_1_82

5. (S)-dihydroorotate:quinone oxidoreductase (rxn08335_c0), EC 1.3.5.2
   S-Dihydroorotate + Ubiquinone-8 => Orotate + Ubiquinol-8  (cytosol)
   Genes: QNRV01000040_1_10

6. Orotidine-5'-phosphate:diphosphate phospho-alpha-D-ribosyl-transferase (rxn01362_c0), EC 2.4.2.10
   PRPP + Orotate => PPi + H+ + Orotidylic acid  (cytosol)
   Genes: QNRV01000002_1_35

7. orotidine-5'-phosphate carboxy-lyase (UMP-forming) (rxn00710_c0), EC 4.1.1.23
   H+ + Orotidylic acid => CO2 + UMP  (cytosol)
   Genes: QNRV01000003_1_113

8. 5-fluorouridine monophosphate:diphosphate phospho-alpha-D-ribosyl-transferase (rxn11759_c0), EC 2.4.2.10
   PRPP + 5-FU => PPi + 5-Fluorouridine monophosphate  (cytosol)
   Genes: QNRV01000002_1_35